Organism: Saccharomyces cerevisiae S288C
Source: YMDB

## Proteins
Probable 1-acyl-sn-glycerol-3-phosphate acyltransferase (SLC1, YDL052C, P33333); Glycerol-3-phosphate O-acyltransferase 1 (GPT1, YBL011W, P32784); Glycerol-3-phosphate O-acyltransferase 2 (GPT2, YKR067W, P36148); Lysophospholipid acyltransferase (ALE1, YOR175C, Q08548); CDP-diacylglycerol--glycerol-3-phosphate 3-phosphatidyltransferase (PGS1, YCL004W, P25578); Phosphatidate cytidylyltransferase (CDS1, YBR029C, P38221); Cardiolipin synthase (CRD1, YDL142C, Q07560); Lipase 5 (TGL5, YOR081C, Q12043); Lipase 4 (TGL4, YKR089C, P36165); Phosphatidylglycerophosphatase GEP4, mitochondrial (GEP4, YHR100C, P38812); Taz1p (N1NWI7); Cld1p (N1P9W4); Mitochondrial distribution and morphology protein 35 (MDM35, YKL053C-A, O60200); Mitochondrial distribution and morphology protein 10 (MDM10, YAL010C, P18409); Maintenance of mitochondrial morphology protein 1 (MMM1, YLL006W, P41800); Mitochondrial distribution and morphology protein 34 (MDM34, YGL219C, P53083); Phosphatidate cytidylyltransferase, mitochondrial (TAM41, YGR046W, P53230); Protein UPS1, mitochondrial (UPS1, YLR193C, Q05776); Lysophosphatidic acid:oleoyl-CoA acyltransferase 1 (LOA1, YPR139C, Q06508); Mitochondrial distribution and morphology protein 12 (MDM12, YOL009C, Q92328)

## Metabolites
Coenzyme A; Glycerol 3-phosphate; Pyrophosphate; LPA(16:0/0:0); Cytidine triphosphate; Palmityl-CoA; Dihydroxyacetone phosphate; Cytidine monophosphate; NADPH; NADP; hexadec-2-enoyl-CoA; palmitoyl-CoA; hydron; water; phosphate; PA(16:0/16:1(9Z)); CL(12:0/14:1(9Z)/15:1(11Z)/23:1(11Z)); 1-MLCL(0:0/16:0/16:0/16:0); 2-MLCL(16:0/16:0/16:0/0:0); CDP-DG(12:0/14:1(9Z)); CDP-DG(15:1(11Z)/23:1(11Z)); PA(12:0/14:1(9Z)); PGP(16:0/16:0); PG(16:0/16:0); Glycerone phosphate

## Reactions of these enzymes among the pathway's metabolites
1. PA(12:0/14:1(9Z)) + Hydrogen Ion + Cytidine triphosphate => Pyrophosphate + CDP-DG(12:0/14:1(9Z)); enzyme: Phosphatidate cytidylyltransferase (CDS1), Phosphatidate cytidylyltransferase, mitochondrial (TAM41)
2. CDP-DG(12:0/14:1(9Z)) + Glycerol 3-phosphate => PGP(16:0/16:0) + Hydrogen Ion + Cytidine monophosphate; enzyme: CDP-diacylglycerol--glycerol-3-phosphate 3-phosphatidyltransferase (PGS1)
3. PGP(16:0/16:0) + water => phosphate + PG(16:0/16:0); enzyme: Phosphatidylglycerophosphatase GEP4, mitochondrial (GEP4)
4. PG(16:0/16:0) + CDP-DG(15:1(11Z)/23:1(11Z)) => Cytidine monophosphate + Hydrogen Ion + CL(12:0/14:1(9Z)/15:1(11Z)/23:1(11Z)); enzyme: Cardiolipin synthase (CRD1)
5. CL(12:0/14:1(9Z)/15:1(11Z)/23:1(11Z)) => 1-MLCL(0:0/16:0/16:0/16:0); enzyme: Cld1p (N1P9W4)
6. 2-MLCL(16:0/16:0/16:0/0:0) => CL(12:0/14:1(9Z)/15:1(11Z)/23:1(11Z)); enzyme: Taz1p (N1NWI7)

Pathway: Cardiolipin Biosynthesis CL(12:0/14:1(9Z)/15:1(11Z)/23:1(11Z)) (PW006621)